Cardiolipin Biosynthesis CL(11:0/14:0/a-21:0/i-22:0) (SMP0184163)

Organism: Homo sapiens
Category: Metabolite Pathway / Metabolic

Description:
Cardiolipin (CL) is an important component of the inner mitochondrial membrane where it constitutes about 20% of the total lipid composition. It is essential for the optimal function of numerous enzymes that are involved in mitochondrial energy metabolism (Wikipedia). Cardiolipin biosynthesis occurs mainly in the mitochondria, but there also exists an alternative synthesis route for CDP-diacylglycerol that takes place in the endoplasmic reticulum. This second route may supplement this pathway. All membrane-localized enzymes are coloured dark green in the image. First, dihydroxyacetone phosphate (or glycerone phosphate) from glycolysis is used by the cytosolic enzyme glycerol-3-phosphate dehydrogenase [NAD(+)] to synthesize sn-glycerol 3-phosphate. Second, the mitochondrial outer membrane enzyme glycerol-3-phosphate acyltransferase esterifies an acyl-group to the sn-1 position of sn-glycerol 3-phosphate to form 1-acyl-sn-glycerol 3-phosphate (lysophosphatidic acid or LPA). Third, the enzyme 1-acyl-sn-glycerol-3-phosphate acyltransferase converts LPA into phosphatidic acid (PA or 1,2-diacyl-sn-glycerol 3-phosphate) by esterifying an acyl-group to the sn-2 position of the glycerol backbone. PA is then transferred to the inner mitochondrial membrane to continue cardiolipin synthesis. Fourth, magnesium-dependent phosphatidate cytidylyltransferase catalyzes the conversion of PA into CDP-diacylglycerol. Fifth, CDP-diacylglycerol--glycerol-3-phosphate 3-phosphatidyltransferase synthesizes phosphatidylglycerophosphate (PGP). Sixth, phosphatidylglycerophosphatase and protein-tyrosine phosphatase dephosphorylates PGP to form phosphatidylglycerol (PG). Last, cardiolipin synthase catalyzes the synthesis of cardiolipin by transferring a phosphatidyl group from a second CDP-diacylglycerol to PG. It requires a divalent metal cation cofactor.

Reactions among these elements:
1. Dihydroxyacetone phosphate + NADH => Glycerol 3-phosphate + NAD; catalysed by Glycerol-3-phosphate dehydrogenase [NAD(+)], cytoplasmic (GPD1)

Proteins:
Glycerol-3-phosphate dehydrogenase [NAD(+)], cytoplasmic (GPD1, P21695); 1-Acyl-sn-glycerol-3-phosphate acyltransferase epsilon (AGPAT5, Q9NUQ2); Phosphatidate cytidylyltransferase 2 (CDS2, O95674); CDP-diacylglycerol--glycerol-3-phosphate 3-phosphatidyltransferase, mitochondrial (PGS1, Q32NB8); Phosphatidylglycerophosphatase and protein-tyrosine phosphatase 1 (PTPMT1, Q8WUK0); Cardiolipin synthase (CRLS1, Q9UJA2); Glycerol-3-phosphate acyltransferase

Genes in the diagram:
GPAM

Metabolites:
CDP-DG(a-21:0/i-22:0); Coenzyme A; Cytidine monophosphate; Cytidine triphosphate; Dihydroxyacetone phosphate; Glycerol 3-phosphate; Hydrogen Ion; NAD; NADH; PG(16:0/16:0); Phosphate; Pyrophosphate; Tetradecanoyl-CoA ; Undecanoyl-CoA; Water

References:
PMID 16678169, PMID 21173190, PMID 22409430, PMID 16460752, PMID 24549054, PMID 7772607, PMID 14702039, PMID 17974005